One subsystem of Lactobacillus sp. UMNPBX4 (Tjmoutinho/Lactobacillus), a genome-scale metabolic model of Lactobacillus sp. UMNPBX4: 6 reactions and 5 genes.
The model file names no subsystems; reactions are grouped by the subsystem or pathway that their identifiers have in BiGG, VMH, KEGG or MetaCyc, so a group may be only a fragment of its pathway.

1. D-erythrose 4-phosphate:NAD+ oxidoreductase, EC 1.2.1.72
   H2O + NAD + D-Erythrose4-phosphate -> NADH + 2 H+ + 4-Phosphoerythronate  (cytosol)
   Genes: 2042043_._3_._peg_._138

2. ATP:pyridoxal 5'-phosphotransferase, EC 2.7.1.35
   ATP + Pyridoxal <-> ADP + Pyridoxal phosphate + H+  (cytosol)
   Genes: (2042043_._3_._peg_._1021 or 2042043_._3_._peg_._1707) or 2042043_._3_._peg_._1179

3. O-Phospho-4-hydroxy-L-threonine phospho-lyase (adding water), EC 4.2.3.1
   H2O + 4-(Phosphonooxy)-threonine -> Phosphate + 4-Hydroxy-L-threonine  (cytosol)
   Genes: 2042043_._3_._peg_._1177

4. ATP:pyridoxine 5'-phosphotransferase, EC 2.7.1.-, 2.7.1.35
   ATP + Pyridoxol <-> ADP + H+ + Pyridoxine phosphate  (cytosol)
   Genes: (2042043_._3_._peg_._1021 or 2042043_._3_._peg_._1707) or 2042043_._3_._peg_._1179

5. ATP:pyridoxal 5'-phosphotransferase, EC 2.7.1.35
   ATP + PM <-> ADP + H+ + Pyridoxamine phosphate  (cytosol)
   Genes: (2042043_._3_._peg_._1021 or 2042043_._3_._peg_._1707) or 2042043_._3_._peg_._1179

6. Pyridoxal 5-phosphate synthase
   L-Glutamine + Glyceraldehyde3-phosphate + D-Ribulose5-phosphate -> 3 H2O + Phosphate + Pyridoxal phosphate + L-Glutamate + H+  (cytosol)

Genes: 2042043_._3_._peg_._138, 2042043_._3_._peg_._1021, 2042043_._3_._peg_._1707, 2042043_._3_._peg_._1179, 2042043_._3_._peg_._1177

Subsystem: Vitamin B6 metabolism